# Bacterial secretion system - Staphylococcus aureus 502A
KEGG pathway saud03070
Organism: Staphylococcus aureus 502A (Prokaryotes > Bacteria > Bacilli > Staphylococcus)
Derived from the reference map by orthology, which does not show that the pathway is active here.
Class: Environmental Information Processing > Membrane transport

Genes:
CH52_10880: preprotein translocase subunit SecD [K12257]
CH52_03080: preprotein translocase subunit SecE [K03073]
CH52_01865: preprotein translocase subunit SecG [K03075]
secY (CH52_05740): preprotein translocase subunit SecY [K03076]
CH52_07805: preprotein translocase subunit SecY [K03076]
CH52_10875: preprotein translocase subunit YajC [K03210]
CH52_08505: membrane protein [K03217]
CH52_02005: preprotein translocase subunit SecA [K03070; EC 7.4.2.8]
CH52_05760: preprotein translocase subunit SecA [K03070; EC 7.4.2.8]
CH52_12910: cell division protein FtsY [K03110]
CH52_12900: signal recognition particle [K03106; EC 3.6.5.4]
CH52_03990: preprotein translocase subunit TatA [K03116]
CH52_03995: preprotein translocase subunit TatB [K03118]
